One subsystem of 28037.0 (lanl/friendlyNets), a genome-scale metabolic model of Streptococcus mitis: 17 reactions and 14 genes.
The model file names no subsystems; reactions are grouped by the subsystem or pathway that their identifiers have in BiGG, VMH, KEGG or MetaCyc, so a group may be only a fragment of its pathway.

1. acetyl-CoA:L-serine O-acetyltransferase, EC 2.3.1.30
   Acetyl-CoA + L-Serine -> CoA + O-Acetyl-L-serine  (cytosol)
   Genes: WP_061088317.1

2. O3-acetyl-L-serine:hydrogen-sulfide 2-amino-2-carboxyethyltransferase, EC 2.5.1.47, 2.5.1.65
   H2S + O-Acetyl-L-serine -> Acetate + L-Cysteine  (cytosol)
   Genes: WP_061088575.1

3. O-Acetyl-L-homoserine succinate-lyase (adding cysteine), EC 2.5.1.48
   L-Cysteine + O-Acetyl-L-homoserine <-> Acetate + H+ + Cystathionine  (cytosol)
   Genes: WP_049531626.1

4. RXN-721
   L-Cysteine + O-Acetyl-L-homoserine <-> (2R)-2-azaniumyl-4-{[(2R)-2-azaniumyl-2-carboxylatoethyl]sulfanyl}butanoate + Acetate + H+  (cytosol)
   Genes: WP_049531626.1

5. O-Succinyl-L-homoserine succinate-lyase (adding cysteine), EC 2.5.1.48, 4.2.99.9
   L-Cysteine + O-Succinyl-L-homoserine <-> Succinate + H+ + (2R)-2-azaniumyl-4-{[(2R)-2-azaniumyl-2-carboxylatoethyl]sulfanyl}butanoate  (cytosol)
   Genes: WP_049531626.1 or WP_061088089.1

6. L-Cysteine:2-oxoglutarate aminotransferase, EC 2.6.1.1, 2.6.1.3
   2-Oxoglutarate + L-Cysteine <-> Mercaptopyruvate + L-Glutamate  (cytosol)
   Genes: WP_061087784.1 or WP_061088266.1

7. S-Adenosyl-L-homocysteine homocysteinylribohydrolase, EC 3.2.2.9
   H2O + S-Adenosyl-homocysteine <-> Adenine + S-Ribosylhomocysteine  (cytosol)
   Genes: WP_061087851.1

8. Methylthioadenosine methylthioribohydrolase, EC 3.2.2.16, 3.2.2.9
   5-Methylthioadenosine + H2O <-> Adenine + 5-Methylthio-D-ribose  (cytosol)
   Genes: WP_061087851.1 and WP_061087851.1

9. O-acetyl-L-homoserine:hydrogen sulfide S-(3-amino-3-carboxypropyl)transferase, EC 2.5.1.49, 4.2.99.10
   H2S + O-Acetyl-L-homoserine -> Acetate + Homocysteine  (cytosol)
   Genes: WP_061088089.1

10. 5-Methyltetrahydropteroyltri-L-glutamate:L-homocysteine S-methyltransferase, EC 2.1.1.14
   Homocysteine + 5-Methyltetrahydropteroyltri-L-glutamate <-> L-Methionine + Tetrahydropteroyltri-L-glutamate  (cytosol)
   Genes: WP_061088319.1

11. ATP:L-methionine S-adenosyltransferase, EC 2.5.1.6
   H2O + ATP + L-Methionine -> Phosphate + PPi + S-Adenosyl-L-methionine + H+  (cytosol)
   Genes: WP_061088110.1

12. L-methionine:oxidized-thioredoxin S-oxidoreductase, EC 1.8.4.13, 1.8.4.14
   H2O + L-Methionine + trdox <-> L-Methionine S-oxide + trdrd  (cytosol)
   Genes: WP_061087857.1 or WP_061088242.1 or WP_061088181.1

13. O-acetyl-L-homoserine acetate-lyase (L-homocysteine forming)
   O-Acetyl-L-homoserine + H2S2O3 + trdrd -> Acetate + H+ + Sulfite + Homocysteine + trdox  (cytosol)
   Genes: WP_061088089.1

14. S-Adenosylmethioninamine:putrescine 3-aminopropyltransferase, EC 2.5.1.16
   S-Adenosylmethioninamine + Putrescine -> H+ + 5-Methylthioadenosine + Spermidine  (cytosol)
   Genes: WP_000366713.1

15. Succinyl-CoA:L-homoserine O-succinyltransferase, EC 2.3.1.46
   Succinyl-CoA + L-Homoserine -> CoA + O-Succinyl-L-homoserine  (cytosol)
   Genes: WP_001122720.1

16. O4-succinyl-L-homoserine:hydrogen sulfide S-(3-amino-3-carboxypropyl)transferase, EC 2.5.1.-, 2.5.1.48
   O-Succinyl-L-homoserine + H2S -> Succinate + Homocysteine  (cytosol)
   Genes: WP_049531626.1 or WP_061088089.1

17. O-Succinyl-L-homoserine succinate-lyase (deaminating; 2-oxobutanoate-forming), EC 2.5.1.48, 4.3.1.-
   H2O + O-Succinyl-L-homoserine -> NH3 + Succinate + H+ + 2-Oxobutyrate  (cytosol)
   Genes: WP_049531626.1

Genes: WP_061088317.1, WP_061087851.1, WP_061088575.1, WP_049531626.1, WP_061088089.1, WP_061088319.1, WP_061088110.1, WP_061087784.1, WP_061088266.1, WP_061087857.1, WP_061088242.1, WP_061088181.1, WP_000366713.1, WP_001122720.1

Subsystem: Cysteine and methionine metabolism